Glycerophospholipid metabolism in Enterococcus faecalis B1874 (part 2 of 2)
Subsystem of AGORA2 Enterococcus faecalis B1874, a genome-scale metabolic model of Enterococcus faecalis B1874, version 2.01. It holds 155 reactions and 21 genes.

80. isotetradecanoyl-glycerol-3-phosphate O-acyltransferase, EC 2.3.1.15
   Glycerol 3-phosphate + H+ + fa1coa,Iso-C14:0 CoA Isotetradecanoyl-CoA => 1-isotetradecanoyl-sn-glycerol 3-phosphate (12-methyl-tridecanoyl, iso-C14) + CoA  (cytosol)
   Genes: S9O_RS19015 and S9O_RS12125
   MetaNetX MNXR28664

81. isotetradecanoyl-1-acylglycerol-3-phosphate O-acyltransferase, EC 2.3.1.51
   1-isotetradecanoyl-sn-glycerol 3-phosphate (12-methyl-tridecanoyl, iso-C14) + fa1coa,Iso-C14:0 CoA Isotetradecanoyl-CoA => CoA + H+ + 1,2-diisotetradecanoyl-sn-glycerol 3-phosphate (12-methyl-tridecanoyl, iso-C14)  (cytosol)
   Genes: S9O_RS16695
   MetaNetX MNXR28673

82. isotetradecanoyl-phosphatidate cytidylyltransferase, EC 2.7.7.41
   CTP + H+ + 1,2-diisotetradecanoyl-sn-glycerol 3-phosphate (12-methyl-tridecanoyl, iso-C14) => CDP-1,2-diisotetradecanoylglycerol (12-methyl-tridecanoyl, iso-C14) + Diphosphate  (cytosol)
   Genes: S9O_RS15945
   MetaNetX MNXR80503

83. isotetradecanoyl-CDPdiacylglycerolsn-glycerol-3-phosphate 3-phosphatidyltransferase, EC 2.7.8.5
   CDP-1,2-diisotetradecanoylglycerol (12-methyl-tridecanoyl, iso-C14) + Glycerol 3-phosphate => CMP + H+ + Phosphatidylglycerophosphate (12-methyltridecanoyl, iso-C14)  (cytosol)
   Genes: S9O_RS19175
   MetaNetX MNXR28718

84. isopentadecanoyl-glycerol-3-phosphate O-acyltransferase, EC 2.3.1.15
   Glycerol 3-phosphate + H+ + fa3coa,Iso-C15:0 CoA Isopentadecanoyl-CoA => 1-isopentadecanoyl-sn-glycerol 3-phosphate (13-methyl-tetradecanoyl, iso-C15) + CoA  (cytosol)
   Genes: S9O_RS12125 and S9O_RS19015
   MetaNetX MNXR28665

85. isopentadecanoyl-1-acylglycerol-3-phosphate O-acyltransferase, EC 2.3.1.51
   1-isopentadecanoyl-sn-glycerol 3-phosphate (13-methyl-tetradecanoyl, iso-C15) + fa3coa,Iso-C15:0 CoA Isopentadecanoyl-CoA => CoA + H+ + 1,2-diisopentadecanoyl-sn-glycerol 3-phosphate (13-methyl-tetradecanoyl, iso-C15)  (cytosol)
   Genes: S9O_RS16695
   MetaNetX MNXR28674

86. isopentadecanoyl-phosphatidate cytidylyltransferase, EC 2.7.7.41
   CTP + H+ + 1,2-diisopentadecanoyl-sn-glycerol 3-phosphate (13-methyl-tetradecanoyl, iso-C15) => CDP-1,2-diisopentadecanoylglycerol (13-methyl-tetradecanoyl, iso-C15) + Diphosphate  (cytosol)
   Genes: S9O_RS15945
   MetaNetX MNXR80504

87. isopentadecanoyl-CDPdiacylglycerolsn-glycerol-3-phosphate 3-phosphatidyltransferase, EC 2.7.8.5
   CDP-1,2-diisopentadecanoylglycerol (13-methyl-tetradecanoyl, iso-C15) + Glycerol 3-phosphate => CMP + H+ + Phosphatidylglycerophosphate (13-methyltetradecanoyl, iso-C15)  (cytosol)
   Genes: S9O_RS19175
   MetaNetX MNXR28719

88. isohexadecanoyl-glycerol-3-phosphate O-acyltransferase, EC 2.3.1.15
   Glycerol 3-phosphate + H+ + fa6coa,Iso-C16:0 CoA Isohexadecanoyl-CoA => 1-isohexadecanoyl-sn-glycerol 3-phosphate (14-methyl-pentadecanoyl, iso-C16) + CoA  (cytosol)
   Genes: S9O_RS19015 and S9O_RS12125
   MetaNetX MNXR28667

89. isohexadecanoyl-1-acylglycerol-3-phosphate O-acyltransferase, EC 2.3.1.51
   1-isohexadecanoyl-sn-glycerol 3-phosphate (14-methyl-pentadecanoyl, iso-C16) + fa6coa,Iso-C16:0 CoA Isohexadecanoyl-CoA => CoA + H+ + 1,2-diisohexadecanoyl-sn-glycerol 3-phosphate (14-methyl-pentadecanoyl, iso-C16)  (cytosol)
   Genes: S9O_RS16695
   MetaNetX MNXR28676

90. isohexadecanoyl-phosphatidate cytidylyltransferase, EC 2.7.7.41
   CTP + H+ + 1,2-diisohexadecanoyl-sn-glycerol 3-phosphate (14-methyl-pentadecanoyl, iso-C16) => CDP-1,2-diisohexadecanoylglycerol (14-methyl-pentadecanoyl, iso-C16) + Diphosphate  (cytosol)
   Genes: S9O_RS15945
   MetaNetX MNXR80506

91. isohexadecanoyl-CDPdiacylglycerolsn-glycerol-3-phosphate 3-phosphatidyltransferase, EC 2.7.8.5
   CDP-1,2-diisohexadecanoylglycerol (14-methyl-pentadecanoyl, iso-C16) + Glycerol 3-phosphate => CMP + H+ + Phosphatidylglycerophosphate (14-methylpentadecanoyl, iso-C16)  (cytosol)
   Genes: S9O_RS19175
   MetaNetX MNXR28721

92. isoheptadecanoyl-glycerol-3-phosphate O-acyltransferase, EC 2.3.1.15
   Glycerol 3-phosphate + fa11coa, Iso-C17:0 CoA Isoheptadecanoyl-CoA => 1-isoheptadecanoyl-sn-glycerol 3-phosphate (15-methyl-hexadecanoyl, iso-C17) + CoA  (cytosol)
   Genes: S9O_RS19015 and S9O_RS12125
   MetaNetX MNXR28662

93. isoheptadecanoyl-1-acylglycerol-3-phosphate O-acyltransferase, EC 2.3.1.51
   1-isoheptadecanoyl-sn-glycerol 3-phosphate (15-methyl-hexadecanoyl, iso-C17) + fa11coa, Iso-C17:0 CoA Isoheptadecanoyl-CoA => CoA + 1,2-diisoheptadecanoyl-sn-glycerol 3-phosphate (15-methyl-hexadecanoyl, iso-C17)  (cytosol)
   Genes: S9O_RS16695
   MetaNetX MNXR28672

94. isoheptadecanoyl-phosphatidate cytidylyltransferase, EC 2.7.7.41
   CTP + H+ + 1,2-diisoheptadecanoyl-sn-glycerol 3-phosphate (15-methyl-hexadecanoyl, iso-C17) => CDP-1,2-diisoheptadecanoylglycerol (15-methyl-hexadecanoyl, iso-C17) + Diphosphate  (cytosol)
   Genes: S9O_RS15945
   MetaNetX MNXR80501

95. isoheptadecanoyl-CDPdiacylglycerolsn-glycerol-3-phosphate 3-phosphatidyltransferase, EC 2.7.8.5
   CDP-1,2-diisoheptadecanoylglycerol (15-methyl-hexadecanoyl, iso-C17) + Glycerol 3-phosphate => CMP + H+ + Phosphatidylglycerophosphate (15-methyl-hexadecanoyl, iso-C17)  (cytosol)
   Genes: S9O_RS19175
   MetaNetX MNXR28716

96. isoheptadecanoyl-Phosphatidylglycerophosphate phosphohydrolase, EC 3.1.3.27
   H2O + Phosphatidylglycerophosphate (15-methyl-hexadecanoyl, iso-C17) => Phosphatidylglycerol (15-methyl-hexadecanoyl, iso-C17) + phosphate  (cytosol)
   MetaNetX MNXR28722

97. isoheptadecanoyl-CDPdiacylglycerol-serine O-phosphatidyltransferase, EC 2.7.8.8
   CDP-1,2-diisoheptadecanoylglycerol (15-methyl-hexadecanoyl, iso-C17) + L-serine => CMP + H+ + Phosphatidylserine (15-methyl-hexadecanoyl, iso-C17)  (cytosol)
   MetaNetX MNXR28683

98. isoheptadecanoyl-phosphatidylserine decarboxylase, EC 4.1.1.65
   H+ + Phosphatidylserine (15-methyl-hexadecanoyl, iso-C17) => CO2 + Phosphatidylethanolamine (15-methyl-hexadecanoyl, iso-C17)  (cytosol)
   MetaNetX MNXR28689

99. isoheptadecanoyl-phosphatidic acid phosphatase, EC 3.1.3.4
   H2O + 1,2-diisoheptadecanoyl-sn-glycerol 3-phosphate (15-methyl-hexadecanoyl, iso-C17) => 1,2-Diisoheptadecanoyl-sn-glycerol + phosphate  (cytosol)
   MetaNetX MNXR28695

100. isoheptadecanoyl-Diacylglycerol kinase, EC 2.7.1.107
   1,2-Diisoheptadecanoyl-sn-glycerol + ATP => ADP + H+ + 1,2-diisoheptadecanoyl-sn-glycerol 3-phosphate (15-methyl-hexadecanoyl, iso-C17)  (cytosol)
   Genes: S9O_RS15550
   MetaNetX MNXR28710

101. glycerol-3-phosphate cytidylyltransferase, EC 2.7.7.39
   CTP + Glycerol 3-phosphate + H+ => CDPglycerol + Diphosphate  (cytosol)
   Genes: S9O_RS09880
   MetaNetX MNXR99874

102. Glycerol-3-Phosphate Dehydrogenase (NAD), EC 1.1.1.94
   Glycerol 3-phosphate + NAD+ <=> Dihydroxyacetone phosphate + H+ + NADH  (cytosol)
   Genes: S9O_RS12625
   MetaNetX MNXR2438

103. Alkaline Phosphatase, EC 3.1.3.1
   Dihydroxyacetone phosphate + H2O => glycerone + phosphate  (cytosol)
   Genes: S9O_RS18355
   MetaNetX MNXR662

104. glycerol-3-phosphate dehydrogenase (NADP), EC 1.1.1.94
   Glycerol 3-phosphate + NADP+ => Dihydroxyacetone phosphate + H+ + NADPH  (cytosol)
   Genes: S9O_RS12625
   Rhea 11099; KEGG R00844; MetaNetX MNXR99877

105. glycerol 3 phosphate oxidase, EC 1.1.3.21
   Glycerol 3-phosphate + O2 => Dihydroxyacetone phosphate + Hydrogen peroxide  (cytosol)
   Genes: S9O_RS13470
   MetaNetX MNXR14674

106. Phosphatidylserine syntase (n-C18:0), EC 2.7.8.8
   CDP-1,2-dioctadecanoylglycerol + L-serine => CMP + H+ + phosphatidylserine (dioctadecanoyl, n-C18:0)  (cytosol)
   MetaNetX MNXR69817

107. Phosphatidylserine decarboxylase (n-C18:0), EC 4.1.1.65
   H+ + phosphatidylserine (dioctadecanoyl, n-C18:0) => CO2 + phosphatidylethanolamine (dioctadecanoyl, n-C18:0)  (cytosol)
   MetaNetX MNXR69806

108. diacylglycerol kinase (n-C12:0), EC 2.7.1.107
   1,2-Diacyl-sn-glycerol (didodecanoyl, n-C12:0) + ATP => ADP + H+ + 1,2-didodecanoyl-sn-glycerol 3-phosphate  (cytosol)
   Genes: S9O_RS15550
   MetaNetX MNXR94179

109. diacylglycerol kinase (n-C14:0), EC 2.7.1.107
   1,2-Diacyl-sn-glycerol (ditetradecanoyl, n-C14:0) + ATP => ADP + H+ + 1,2-ditetradecanoyl-sn-glycerol 3-phosphate  (cytosol)
   Genes: S9O_RS15550
   MetaNetX MNXR94180

110. diacylglycerol kinase (n-C14:1), EC 2.7.1.107
   1,2-Diacyl-sn-glycerol (ditetradec-7-enoyl, n-C14:1) + ATP => ADP + H+ + 1,2-ditetradec-7-enoyl-sn-glycerol 3-phosphate  (cytosol)
   Genes: S9O_RS15550
   MetaNetX MNXR94181

111. diacylglycerol kinase (n-C16:0), EC 2.7.1.107
   1,2-Diacyl-sn-glycerol (dihexadecanoyl, n-C16:0) + ATP => ADP + H+ + 1,2-dihexadecanoyl-sn-glycerol 3-phosphate  (cytosol)
   Genes: S9O_RS15550
   MetaNetX MNXR82117

112. diacylglycerol kinase (n-C16:1), EC 2.7.1.107
   1,2-Diacyl-sn-glycerol (dihexadec-9-enoyl, n-C16:1) + ATP => ADP + H+ + 1,2-dihexadec-9-enoyl-sn-glycerol 3-phosphate  (cytosol)
   Genes: S9O_RS15550
   MetaNetX MNXR94182

113. diacylglycerol kinase (n-C18:1), EC 2.7.1.107
   1,2-Diacyl-sn-glycerol (dioctadec-11-enoyl, n-C18:1) + ATP => ADP + H+ + 1,2-dioctadec-11-enoyl-sn-glycerol 3-phosphate  (cytosol)
   Genes: S9O_RS15550
   MetaNetX MNXR94184

114. Glycerophosphodiester Phosphodiesterase (Glycerophosphocholine), EC 3.1.4.2, 3.1.4.46
   sn-Glycero-3-phosphocholine + H2O => Choline + Glycerol 3-phosphate + H+  (cytosol)
   Genes: S9O_RS14630 or S9O_RS13360 or S9O_RS07910
   Rhea 16064; KEGG R01030; MetaNetX MNXR100410

115. anteisopentadecanoyl-Diacylglycerol kinase, EC 2.7.1.107
   1,2-Dianteisopentadecanoyl-sn-glycerol + ATP => ADP + H+ + 1,2-dianteisopentadecanoyl-sn-glycerol 3-phosphate (12-methyl-tetradecanoyl, anteiso-C15)  (cytosol)
   Genes: S9O_RS15550
   MetaNetX MNXR28714

116. isohexadecanoyl-Diacylglycerol kinase, EC 2.7.1.107
   1,2-Diisohexadecanoyl-sn-glycerol + ATP => ADP + H+ + 1,2-diisohexadecanoyl-sn-glycerol 3-phosphate (14-methyl-pentadecanoyl, iso-C16)  (cytosol)
   Genes: S9O_RS15550
   MetaNetX MNXR28715

117. isopentadecanoyl-Diacylglycerol kinase, EC 2.7.1.107
   1,2-Diisopentadecanoyl-sn-glycerol + ATP => ADP + H+ + 1,2-diisopentadecanoyl-sn-glycerol 3-phosphate (13-methyl-tetradecanoyl, iso-C15)  (cytosol)
   Genes: S9O_RS15550
   MetaNetX MNXR28713

118. isotetradecanoyl-Diacylglycerol kinase, EC 2.7.1.107
   1,2-Diisotetradecanoyl-sn-glycerol + ATP => ADP + H+ + 1,2-diisotetradecanoyl-sn-glycerol 3-phosphate (12-methyl-tridecanoyl, iso-C14)  (cytosol)
   Genes: S9O_RS15550
   MetaNetX MNXR28712

119. Lysophospholipase L1 (2-acylglycerophosphoethanolamine, n-C12:0), EC 3.1.1.5
   1-Acyl-sn-glycero-3-phosphoethanolamine (n-C12:0) + H2O => laurate + sn-Glycero-3-phosphoethanolamine + H+  (cytosol)
   Genes: S9O_RS04705
   MetaNetX MNXR94194

120. Glycerophosphodiester phosphodiesterase (Glycerophosphoethanolamine), EC 3.1.4.46
   sn-Glycero-3-phosphoethanolamine + H2O => Ethanolamine + Glycerol 3-phosphate + H+  (cytosol)
   Genes: S9O_RS14630 or S9O_RS13360 or S9O_RS07910
   MetaNetX MNXR2803

121. Lysophospholipase L1 (2-acylglycerophosphoethanolamine, n-C14:0), EC 3.1.1.5
   1-Acyl-sn-glycero-3-phosphoethanolamine (n-C14:0) + H2O => sn-Glycero-3-phosphoethanolamine + H+ + tetradecanoate (n-C14:0)  (cytosol)
   Genes: S9O_RS04705
   MetaNetX MNXR3277

122. Lysophospholipase L1 (2-acylglycerophosphoethanolamine, n-C14:1), EC 3.1.1.5
   1-Acyl-sn-glycero-3-phosphoethanolamine (n-C14:1) + H2O => sn-Glycero-3-phosphoethanolamine + H+ + tetradecenoate (n-C14:1)  (cytosol)
   Genes: S9O_RS04705
   MetaNetX MNXR94195

123. Lysophospholipase L1 (2-acylglycerophosphoethanolamine, n-C16:0), EC 3.1.1.5
   1-Acyl-sn-glycero-3-phosphoethanolamine (n-C16:0) + H2O => sn-Glycero-3-phosphoethanolamine + H+ + Hexadecanoate (n-C16:0)  (cytosol)
   Genes: S9O_RS04705
   MetaNetX MNXR3279

124. Lysophospholipase L1 (2-acylglycerophosphoethanolamine, n-C16:1), EC 3.1.1.5
   1-Acyl-sn-glycero-3-phosphoethanolamine (n-C16:1) + H2O => sn-Glycero-3-phosphoethanolamine + H+ + Hexadecenoate (n-C16:1)  (cytosol)
   Genes: S9O_RS04705
   MetaNetX MNXR94196

125. Lysophospholipase L1 (2-acylglycerophosphoethanolamine, n-C18:0), EC 3.1.1.5
   1-Acyl-sn-glycero-3-phosphoethanolamine (n-C18:0) + H2O => sn-Glycero-3-phosphoethanolamine + H+ + octadecanoate (n-C18:0)  (cytosol)
   Genes: S9O_RS04705
   MetaNetX MNXR80382

126. Lysophospholipase L1 (2-acylglycerophosphoethanolamine, n-C18:1), EC 3.1.1.5
   1-Acyl-sn-glycero-3-phosphoethanolamine (n-C18:1) + H2O => sn-Glycero-3-phosphoethanolamine + H+ + octadecenoate (n-C18:1)  (cytosol)
   Genes: S9O_RS04705
   MetaNetX MNXR80383

127. Lysophospholipase L1 (2-acylglycerophosphoglycerol, n-C12:0), EC 3.1.1.5
   1-Acyl-sn-glycero-3-phosphoglycerol (n-C12:0) + H2O => laurate + Glycerophosphoglycerol + H+  (cytosol)
   Genes: S9O_RS04705
   MetaNetX MNXR94197

128. Glycerophosphodiester phosphodiesterase (Glycerophosphoglycerol), EC 3.1.4.46
   Glycerophosphoglycerol + H2O => Glycerol 3-phosphate + Glycerol + H+  (cytosol)
   Genes: S9O_RS13360 or S9O_RS14630 or S9O_RS07910
   MetaNetX MNXR69183

129. Lysophospholipase L1 (2-acylglycerophosphoglycerol, n-C14:0), EC 3.1.1.5
   1-Acyl-sn-glycero-3-phosphoglycerol (n-C14:0) + H2O => Glycerophosphoglycerol + H+ + tetradecanoate (n-C14:0)  (cytosol)
   Genes: S9O_RS04705
   MetaNetX MNXR94198

130. Lysophospholipase L1 (2-acylglycerophosphoglycerol, n-C14:1), EC 3.1.1.5
   1-Acyl-sn-glycero-3-phosphoglycerol (n-C14:1) + H2O => Glycerophosphoglycerol + H+ + tetradecenoate (n-C14:1)  (cytosol)
   Genes: S9O_RS04705
   MetaNetX MNXR94199

131. Lysophospholipase L1 (2-acylglycerophosphoglycerol, n-C16:0), EC 3.1.1.5
   1-Acyl-sn-glycero-3-phosphoglycerol (n-C16:0) + H2O => Glycerophosphoglycerol + H+ + Hexadecanoate (n-C16:0)  (cytosol)
   Genes: S9O_RS04705
   MetaNetX MNXR94200

132. Lysophospholipase L1 (2-acylglycerophosphoglycerol, n-C16:1), EC 3.1.1.5
   1-Acyl-sn-glycero-3-phosphoglycerol (n-C16:1) + H2O => Glycerophosphoglycerol + H+ + Hexadecenoate (n-C16:1)  (cytosol)
   Genes: S9O_RS04705
   MetaNetX MNXR94201

133. Lysophospholipase L1 (2-acylglycerophosphoglycerol, n-C18:0), EC 3.1.1.5
   1-Acyl-sn-glycero-3-phosphoglycerol (n-C18:0) + H2O => Glycerophosphoglycerol + H+ + octadecanoate (n-C18:0)  (cytosol)
   Genes: S9O_RS04705
   MetaNetX MNXR94202

134. Lysophospholipase L1 (2-acylglycerophosphoglycerol, n-C18:1), EC 3.1.1.5
   1-Acyl-sn-glycero-3-phosphoglycerol (n-C18:1) + H2O => Glycerophosphoglycerol + H+ + octadecenoate (n-C18:1)  (cytosol)
   Genes: S9O_RS04705
   MetaNetX MNXR69346

135. Lysophospholipase L2 (2-acylglycerophosphotidate, n-C12:0), EC 3.1.1.5
   2-dodecanoyl-sn-glycerol 3-phosphate + H2O => laurate + Glycerol 3-phosphate + 2 H+  (cytosol)
   Genes: S9O_RS04705
   MetaNetX MNXR69347

136. Lysophospholipase L2 (2-acylglycerophosphotidate, n-C14:0), EC 3.1.1.5
   2-tetradecanoyl-sn-glycerol 3-phosphate + H2O => Glycerol 3-phosphate + 2 H+ + tetradecanoate (n-C14:0)  (cytosol)
   Genes: S9O_RS04705
   MetaNetX MNXR69348

137. Lysophospholipase L2 (2-acylglycerophosphotidate, n-C14:1), EC 3.1.1.5
   2-tetradec-7-enoyl-sn-glycerol 3-phosphate + H2O => Glycerol 3-phosphate + 2 H+ + tetradecenoate (n-C14:1)  (cytosol)
   Genes: S9O_RS04705
   MetaNetX MNXR69349

138. Lysophospholipase L2 (2-acylglycerophosphotidate, n-C16:0), EC 3.1.1.5
   2-hexadecanoyl-sn-glycerol 3-phosphate + H2O => Glycerol 3-phosphate + 2 H+ + Hexadecanoate (n-C16:0)  (cytosol)
   Genes: S9O_RS04705
   MetaNetX MNXR83224

139. Lysophospholipase L2 (2-acylglycerophosphotidate, n-C16:1), EC 3.1.1.5
   2-hexadec-9-enoyl-sn-glycerol 3-phosphate + H2O => Glycerol 3-phosphate + 2 H+ + Hexadecenoate (n-C16:1)  (cytosol)
   Genes: S9O_RS04705
   MetaNetX MNXR80385

140. Lysophospholipase L2 (2-acylglycerophosphotidate, n-C18:0), EC 3.1.1.5
   2-octadecanoyl-sn-glycerol 3-phosphate + H2O => Glycerol 3-phosphate + 2 H+ + octadecanoate (n-C18:0)  (cytosol)
   Genes: S9O_RS04705
   MetaNetX MNXR83225

141. Lysophospholipase L2 (2-acylglycerophosphotidate, n-C18:1), EC 3.1.1.5
   2-octadec-11-enoyl-sn-glycerol 3-phosphate + H2O => Glycerol 3-phosphate + 2 H+ + octadecenoate (n-C18:1)  (cytosol)
   Genes: S9O_RS04705
   MetaNetX MNXR69352

142. Lysophospholipase L2 (2-acylglycerophosphoethanolamine, n-C12:0), EC 3.1.1.5
   2-Acyl-sn-glycero-3-phosphoethanolamine (n-C12:0) + H2O => laurate + sn-Glycero-3-phosphoethanolamine + H+  (cytosol)
   Genes: S9O_RS04705
   MetaNetX MNXR94217

143. Lysophospholipase L2 (2-acylglycerophosphoethanolamine, n-C14:0), EC 3.1.1.5
   2-Acyl-sn-glycero-3-phosphoethanolamine (n-C14:0) + H2O => sn-Glycero-3-phosphoethanolamine + H+ + tetradecanoate (n-C14:0)  (cytosol)
   Genes: S9O_RS04705
   MetaNetX MNXR3312

144. Lysophospholipase L2 (2-acylglycerophosphoethanolamine, n-C14:1), EC 3.1.1.5
   2-Acyl-sn-glycero-3-phosphoethanolamine (n-C14:1) + H2O => sn-Glycero-3-phosphoethanolamine + H+ + tetradecenoate (n-C14:1)  (cytosol)
   Genes: S9O_RS04705
   MetaNetX MNXR94218

145. Lysophospholipase L2 (2-acylglycerophosphoethanolamine, n-C16:0), EC 3.1.1.5
   2-Acyl-sn-glycero-3-phosphoethanolamine (n-C16:0) + H2O => sn-Glycero-3-phosphoethanolamine + H+ + Hexadecanoate (n-C16:0)  (cytosol)
   Genes: S9O_RS04705
   MetaNetX MNXR69370

146. Lysophospholipase L2 (2-acylglycerophosphoethanolamine, n-C16:1), EC 3.1.1.5
   2-Acyl-sn-glycero-3-phosphoethanolamine (n-C16:1) + H2O => sn-Glycero-3-phosphoethanolamine + H+ + Hexadecenoate (n-C16:1)  (cytosol)
   Genes: S9O_RS04705
   MetaNetX MNXR94219

147. Lysophospholipase L2 (2-acylglycerophosphoethanolamine, n-C18:0), EC 3.1.1.5
   2-Acyl-sn-glycero-3-phosphoethanolamine (n-C18:0) + H2O => sn-Glycero-3-phosphoethanolamine + H+ + octadecanoate (n-C18:0)  (cytosol)
   Genes: S9O_RS04705
   MetaNetX MNXR69371

148. Lysophospholipase L2 (2-acylglycerophosphoethanolamine, n-C18:1), EC 3.1.1.5
   2-Acyl-sn-glycero-3-phosphoethanolamine (n-C18:1) + H2O => sn-Glycero-3-phosphoethanolamine + H+ + octadecenoate (n-C18:1)  (cytosol)
   Genes: S9O_RS04705
   MetaNetX MNXR94220

149. Lysophospholipase L2 (2-acylglycerophosphoglycerol, n-C12:0), EC 3.1.1.5
   2-Acyl-sn-glycero-3-phosphoglycerol (n-C12:0) + H2O => laurate + Glycerophosphoglycerol + H+  (cytosol)
   Genes: S9O_RS04705
   MetaNetX MNXR94221

150. Lysophospholipase L2 (2-acylglycerophosphoglycerol, n-C14:0), EC 3.1.1.5
   2-Acyl-sn-glycero-3-phosphoglycerol (n-C14:0) + H2O => Glycerophosphoglycerol + H+ + tetradecanoate (n-C14:0)  (cytosol)
   Genes: S9O_RS04705
   MetaNetX MNXR94222

151. Lysophospholipase L2 (2-acylglycerophosphoglycerol, n-C14:1), EC 3.1.1.5
   2-Acyl-sn-glycero-3-phosphoglycerol (n-C14:1) + H2O => Glycerophosphoglycerol + H+ + tetradecenoate (n-C14:1)  (cytosol)
   Genes: S9O_RS04705
   MetaNetX MNXR94223

152. Lysophospholipase L2 (2-acylglycerophosphoglycerol, n-C16:0), EC 3.1.1.5
   2-Acyl-sn-glycero-3-phosphoglycerol (n-C16:0) + H2O => Glycerophosphoglycerol + H+ + Hexadecanoate (n-C16:0)  (cytosol)
   Genes: S9O_RS04705
   MetaNetX MNXR94224

153. Lysophospholipase L2 (2-acylglycerophosphoglycerol, n-C16:1), EC 3.1.1.5
   2-Acyl-sn-glycero-3-phosphoglycerol (n-C16:1) + H2O => Glycerophosphoglycerol + H+ + Hexadecenoate (n-C16:1)  (cytosol)
   Genes: S9O_RS04705
   MetaNetX MNXR94225

154. Lysophospholipase L2 (2-acylglycerophosphoglycerol, n-C18:0), EC 3.1.1.5
   2-Acyl-sn-glycero-3-phosphoglycerol (n-C18:0) + H2O => Glycerophosphoglycerol + H+ + octadecanoate (n-C18:0)  (cytosol)
   Genes: S9O_RS04705
   MetaNetX MNXR94226

155. Lysophospholipase L2 (2-acylglycerophosphoglycerol, n-C18:1), EC 3.1.1.5
   2-Acyl-sn-glycero-3-phosphoglycerol (n-C18:1) + H2O => Glycerophosphoglycerol + H+ + octadecenoate (n-C18:1)  (cytosol)
   Genes: S9O_RS04705
   MetaNetX MNXR94227